KBase model GCF_000185905.1: Ubiquinone and other terpenoid-quinone biosynthesis
Organism: Mesorhizobium ciceri biovar biserrulae WSM1271
15 reactions and 16 genes.
The model file names no subsystems; reactions are grouped by the subsystem or pathway that their identifiers have in BiGG, VMH, KEGG or MetaCyc, so a group may be only a fragment of its pathway.

1. L-Tyrosine:2-oxoglutarate aminotransferase (rxn00527_c0), EC 2.6.1.1, 2.6.1.5, 2.6.1.57
   2-Oxoglutarate + L-Tyrosine <-> L-Glutamate + p-hydroxyphenylpyruvate  (cytosol)
   Genes: (Mesci_4361 and Mesci_2249 and Mesci_2573 and Mesci_3715 and Mesci_4217 and Mesci_0126 and Mesci_6223 and Mesci_1057) or (Mesci_2597 and Mesci_1537 and Mesci_4841)

2. 4-Hydroxyphenylpyruvate:oxygen oxidoreductase (hydroxylating,decarboxylating) (rxn01827_c0), EC 1.13.11.27
   O2 + p-hydroxyphenylpyruvate <-> CO2 + Homogentisate  (cytosol)
   Genes: Mesci_4543

3. rxn03397_c0, EC 2.1.1.201
   S-Adenosyl-L-methionine + 2-Octaprenyl-6-methoxy-1,4-benzoquinone -> S-Adenosyl-homocysteine + H+ + 2-Octaprenyl-3-methyl-6-methoxy-1,4-benzoquinone  (cytosol)

4. 3-demethylubiquinone-9 3-o-methyltransferase (rxn11946_c0), EC 2.1.1.64
   S-Adenosyl-L-methionine + 2-Octaprenyl-3-methyl-5-hydroxy-6-methoxy-1,4-benzoquinone <-> S-Adenosyl-homocysteine + H+ + Ubiquinone-8  (cytosol)
   Genes: Mesci_1609

5. S-adenosyl-L-methionine:3-(all-trans-octaprenyl)benzene-1,2-diol 2-O-methyltransferase (rxn03395_c0), EC 2.1.1.222
   S-Adenosyl-L-methionine + 2-Octaprenyl-6-hydroxyphenol <-> S-Adenosyl-homocysteine + H+ + 2-Octaprenyl-6-methoxyphenol  (cytosol)
   Genes: Mesci_1609

6. 2-Octaprenyl-3-methyl-6-methoxy-1,4-benzoquinone ,NADPH2:oxygen oxidoreductase (rxn04139_c0), EC 1.14.13.-
   NADPH + O2 + H+ + 2-Octaprenyl-3-methyl-6-methoxy-1,4-benzoquinone -> H2O + NADP + 2-Octaprenyl-3-methyl-5-hydroxy-6-methoxy-1,4-benzoquinone  (cytosol)
   Genes: Mesci_1028

7. Chorismate hydroxymutase (rxn01258_c0), EC 5.4.4.2, 5.4.99.6
   Chorismate -> Isochorismate  (cytosol)

8. chorismate pyruvate-lyase (4-hydroxybenzoate-forming) (rxn00966_c0), EC 4.1.3.40
   Chorismate -> Pyruvate + 4-Hydroxybenzoate  (cytosol)

9. solanesyl-diphosphate:4-hydroxybenzoate nonaprenyltransferase (rxn05034_c0), EC 2.5.1.39
   4-Hydroxybenzoate + Solanesyl diphosphate <-> PPi + H+ + Nonaprenyl-4-hydroxybenzoate  (cytosol)
   Genes: Mesci_5063

10. all-trans-octaprenyl-diphosphate:4-hydroxybenzoate 3-octaprenyltransferase (rxn03893_c0), EC 2.5.1.-, 2.5.1.39
   4-Hydroxybenzoate + Farnesylfarnesylgeraniol -> PPi + H+ + 3-Octaprenyl-4-hydroxybenzoate  (cytosol)
   Genes: Mesci_5063

11. 3-octaprenyl-4-hydroxybenzoate carboxy-lyase (rxn03393_c0), EC 4.1.1.-
   H+ + 3-Octaprenyl-4-hydroxybenzoate -> CO2 + 2-Octaprenylphenol  (cytosol)

12. rxn03394 (rxn03394_c0), EC 1.14.13.-
   NADPH + O2 + H+ + 2-Octaprenylphenol -> H2O + NADP + 2-Octaprenyl-6-hydroxyphenol  (cytosol)
   Genes: Mesci_1780

13. (1R,6R)-6-hydroxy-2-succinylcyclohexa-2,4-diene-1-carboxylate hydrolyase (2-succinylbenzoate-forming) (rxn02832_c0), EC 4.2.1.113
   SHCHC -> H2O + Succinylbenzoate  (cytosol)

14. O-Succinylbenzoate:CoA ligase (AMP-forming) (rxn02831_c0), EC 6.2.1.26
   ATP + CoA + Succinylbenzoate -> PPi + AMP + H+ + Succinylbenzoyl-CoA  (cytosol)

15. O-Succinylbenzoyl-CoA 1,4-dihydroxy-2-naphthoate-lyase (rxn02898_c0), EC 4.1.3.36
   Succinylbenzoyl-CoA -> CoA + 1-4-Dihydroxy-2-naphthoate  (cytosol)

Genes: Mesci_1609, Mesci_5063, Mesci_4361, Mesci_2249, Mesci_2573, Mesci_3715, Mesci_4217, Mesci_0126, Mesci_6223, Mesci_1057, Mesci_2597, Mesci_1537, Mesci_4841, Mesci_1028, Mesci_4543, Mesci_1780